One subsystem of mouse brain-specific GEM (BaloniLab/iMiceBrain), a genome-scale metabolic model of Mus musculus: 363 reactions and 53 genes (part 2 of 2).

175. Mitochondrial Carrier (MC) TCDB:2.A.29.7.2
   Proton [cytoplasm] + Citrate [cytoplasm] + Oxalate [mitochondrion] -> Proton [mitochondrion] + Citrate [mitochondrion] + Oxalate [cytoplasm]
   Genes: Slc25a1

176. Citrate transport  mitochondrial
   Citrate [cytoplasm] + (S)-Malate [mitochondrion] <-> Citrate [mitochondrion] + (S)-Malate [cytoplasm]
   Genes: Slc25a1

177. Mitochondrial Carrier (MC) TCDB:2.A.29.7.2
   Citrate [cytoplasm] + Succinate [mitochondrion] <-> Succinate [cytoplasm] + Citrate [mitochondrion]
   Genes: Slc25a1

178. HMR 4957
   Citrate [mitochondrion] -> Citrate [cytoplasm]

179. Mitochondrial Carrier (MC) TCDB:2.A.29.7.2
   Proton [cytoplasm] + Citrate [cytoplasm] + Succinate [mitochondrion] -> Proton [mitochondrion] + Succinate [cytoplasm] + Citrate [mitochondrion]
   Genes: Slc25a1

180. Succinate transport  mitochondrial
   Orthophosphate [mitochondrion] + Succinate [cytoplasm] <-> Orthophosphate [cytoplasm] + Succinate [mitochondrion]
   Genes: Slc25a10

181. Mitochondrial Carrier (MC) TCDB:2.A.29.7.2
   Proton [cytoplasm] + Isocitric Acid [cytoplasm] + Succinate [mitochondrion] -> Proton [mitochondrion] + Succinate [cytoplasm] + Isocitric Acid [mitochondrion]
   Genes: Slc25a1

182. Dicarboxylate/tricarboxylate carrier (mal:icit), mitochondrial
   Isocitric Acid [mitochondrion] + (S)-Malate [cytoplasm] <-> Isocitric Acid [cytoplasm] + (S)-Malate [mitochondrion]
   Genes: Slc25a1

183. Dicarboxylate/tricarboxylate carrier (mal:oaa), mitochondrial
   (S)-Malate [mitochondrion] + Oxaloacetate [cytoplasm] <-> (S)-Malate [cytoplasm] + Oxaloacetate [mitochondrion]

184. Malate:sulfate antiport, mitochondrial
   (S)-Malate [cytoplasm] + Sulfate [mitochondrion] <-> Sulfate [cytoplasm] + (S)-Malate [mitochondrion]
   Genes: Slc25a10

185. HMR 4964
   Proton [cytoplasm] + Citrate [cytoplasm] + (S)-Malate [mitochondrion] -> Proton [mitochondrion] + Citrate [mitochondrion] + (S)-Malate [cytoplasm]
   Genes: Slc25a1

186. Malate transport  mitochondrial
   Orthophosphate [mitochondrion] + (S)-Malate [cytoplasm] <-> Orthophosphate [cytoplasm] + (S)-Malate [mitochondrion]
   Genes: Slc25a10

187. Mitochondrial Carrier (MC) TCDB:2.A.29.2.7
   Orthophosphate [mitochondrion] + Oxalate [cytoplasm] <-> Orthophosphate [cytoplasm] + Oxalate [mitochondrion]
   Genes: Slc25a10

188. Mitochondrial Carrier (MC) TCDB:2.A.29.2.7
   Orthophosphate [mitochondrion] + Reduced Glutathione [cytoplasm] <-> Orthophosphate [cytoplasm] + Reduced Glutathione [mitochondrion]
   Genes: Slc25a10

189. DUTP transport via ADP antiport
   Adenosine Diphosphate [mitochondrion] + Deoxyuridine-5'-Triphosphate [cytoplasm] -> Adenosine Diphosphate [cytoplasm] + Deoxyuridine-5'-Triphosphate [mitochondrion]
   Genes: Slc25a19

190. L lactate transport  mitochondrial
   Proton [cytoplasm] + (S)-Lactate [cytoplasm] -> Proton [mitochondrion] + (S)-Lactate [mitochondrion]
   Genes: Slc16a1

191. Cholate Coenzyme A Ligase
   3Alpha,7Alpha,12Alpha-Trihydroxy-5Beta-Cholestanoate [cytoplasm] <-> 3Alpha,7Alpha,12Alpha-Trihydroxy-5Beta-Cholestanoate [mitochondrion]
   Genes: Slc27a5 or Slc27a2

192. Postulated transport reaction
   5Beta-Cholestane-3Alpha,7Alpha,26-Triol [mitochondrion] <-> 5Beta-Cholestane-3Alpha,7Alpha,26-Triol [cytoplasm]

193. Butanoyl-CoA transport (mitochondria)
   Butanoyl Coenzyme A [cytoplasm] -> Butanoyl Coenzyme A [mitochondrion]

194. Alanine transport from mitochondia to cytoplasm
   L-Alanine [cytoplasm] -> L-Alanine [mitochondrion]

195. Diphopshate transporter, mitochondrial
   Diphosphate [cytoplasm] <-> Diphosphate [mitochondrion]

196. Deoxycytidine facilated transport in mitochondria
   Deoxycytidine [cytoplasm] <-> Deoxycytidine [mitochondrion]
   Genes: Slc29a1 or Slc29a2

197. S Adenosyl L methionine reversible transport  mitochondrial
   S-Adenosyl-L-Methionine [cytoplasm] <-> S-Adenosyl-L-Methionine [mitochondrion]

198. S-Adenosyl-L-methionine reversible transport, mitochondrial
   S-Adenosyl-L-Methionine [cytoplasm] + S-Adenosyl-L-Homocysteine [mitochondrion] <-> S-Adenosyl-L-Methionine [mitochondrion] + S-Adenosyl-L-Homocysteine [cytoplasm]
   Genes: Slc25a26

199. S adenosyl L homocysteine reversible transport  mitochondrial
   S-Adenosyl-L-Homocysteine [cytoplasm] <-> S-Adenosyl-L-Homocysteine [mitochondrion]

200. Facilitated diffusion
   Deoxythymidine-5'-Phosphate [cytoplasm] <-> Deoxythymidine-5'-Phosphate [mitochondrion]

201. HMR 9019
   Cytidine-5'-DIphosphate [cytoplasm] -> Cytidine-5'-DIphosphate [mitochondrion]

202. Hydroxymethylglutaryl CoA reversible mitochondrial transport
   Hydroxymethylglutaryl Coenzyme A [cytoplasm] <-> Hydroxymethylglutaryl Coenzyme A [mitochondrion]

203. Thiamine diphosphate transport in via anion antiport, mitochondria
   2 Water [mitochondrion] + Thiamine Diphosphate [cytoplasm] -> 2 Water [cytoplasm] + Thiamine Diphosphate [mitochondrion]

204. 7-glutamyl-DHF transport,m mitochondrial
   Heptaglutamyl Folate (Dhf) [mitochondrion] -> Heptaglutamyl Folate (Dhf) [cytoplasm]

205. Isoleucine transport from mitochondria to cytosol
   L-Isoleucine [mitochondrion] <-> L-Isoleucine [cytoplasm]

206. O2 transport  diffusion
   Oxygen [cytoplasm] <-> Oxygen [mitochondrion]

207. Transport of dGTP into mitochondria
   Deoxyguanosine-5'-Triphosphate [cytoplasm] -> Deoxyguanosine-5'-Triphosphate [mitochondrion]

208. Thiocyanate transport via diffusion (mitochondrial)
   Thiocyanate [mitochondrion] -> Thiocyanate [cytoplasm]

209. DTTP transport via ATP antiport
   Adenosine Triphosphate [mitochondrion] + Deoxythymidine-5'-Triphosphate [cytoplasm] -> Adenosine Triphosphate [cytoplasm] + Deoxythymidine-5'-Triphosphate [mitochondrion]
   Genes: Slc25a19

210. Facilitated diffusion
   5,6-Dihydrothymine [mitochondrion] -> 5,6-Dihydrothymine [cytoplasm]

211. Phosphatidylethanolamine flippase
   Water [cytoplasm] + Adenosine Triphosphate [cytoplasm] + Phosphatidylethanolamine [cytoplasm] -> Proton [cytoplasm] + Adenosine Diphosphate [cytoplasm] + Orthophosphate [cytoplasm] + Phosphatidylethanolamine [mitochondrion]
   Genes: Atp8a1 or Atp10a

212. Phosphatidylethanolamine scramblase
   Phosphatidylethanolamine [cytoplasm] <-> Phosphatidylethanolamine [mitochondrion]

213. DGTP transport via ADP antiport
   Deoxyguanosine-5'-Triphosphate [cytoplasm] + Adenosine Diphosphate [mitochondrion] -> Adenosine Diphosphate [cytoplasm] + Deoxyguanosine-5'-Triphosphate [mitochondrion]
   Genes: Slc25a19

214. Choline transport via diffusion (cytosol to mitochondria)
   Choline [cytoplasm] <-> Choline [mitochondrion]

215. 10-Formyltetrahydrofolate mitochondrial transport via diffusion
   10-Formyltetrahydrofolate [cytoplasm] <-> 10-Formyltetrahydrofolate [mitochondrion]

216. Transport of Phenylpyruvate via Proton Symport, Mitochondrial
   Proton [mitochondrion] + Keto-Phenylpyruvate [mitochondrion] <-> Proton [cytoplasm] + Keto-Phenylpyruvate [cytoplasm]
   Genes: Mpc1 and Mpc2

217. Transport of Phosphatidate, Mitochondrial
   Phosphatidate [cytoplasm] <-> Phosphatidate [mitochondrion]

218. Glycine passive transport to mitochondria
   Glycine [cytoplasm] <-> Glycine [mitochondrion]

219. 3-Methyl-2-oxopentanoate mitochondrial transport via proton symport
   Proton [cytoplasm] + 3-Methyl-2-Oxopentanoate [cytoplasm] -> Proton [mitochondrion] + 3-Methyl-2-Oxopentanoate [mitochondrion]

220. L-lactate transport via diffusion (cytosol to mitochondria)
   (S)-Lactate [cytoplasm] -> (S)-Lactate [mitochondrion]
   Genes: Aqp9

221. Acetone mitochondrial transport via proton symport
   Proton [cytoplasm] + Acetone [cytoplasm] <-> Proton [mitochondrion] + Acetone [mitochondrion]
   Genes: Slc16a1

222. Glycine betaine transport via diffusion (mitochondria to cytosol)
   Glycine Betaine [mitochondrion] <-> Glycine Betaine [cytoplasm]

223. Propanoyl-CoA transport, mitochondria
   Propanoyl Coenzyme A [cytoplasm] <-> Propanoyl Coenzyme A [mitochondrion]

224. Biotin reversible transport via proton symport, mitochondria
   Proton [cytoplasm] + Biotin [cytoplasm] <-> Proton [mitochondrion] + Biotin [mitochondrion]
   Genes: Slc16a1

225. 5,6,7,8-Tetrahydrofolate transport, diffusion, mitochondrial
   5,6,7,8-Tetrahydrofolate [cytoplasm] <-> 5,6,7,8-Tetrahydrofolate [mitochondrion]

226. Leucine mitochondrial transport
   L-Leucine [cytoplasm] <-> L-Leucine [mitochondrion]

227. Valine reversible mitochondrial transport
   L-Valine [cytoplasm] <-> L-Valine [mitochondrion]

228. Transport of Phosphatidyl Glycerol Phosphate, Mitochondrial
   Phosphatidyl Glycerol Phosphate [mitochondrion] <-> Phosphatidyl Glycerol Phosphate [cytoplasm]

229. DUTP transport via ATP antiport
   Adenosine Triphosphate [mitochondrion] + Deoxyuridine-5'-Triphosphate [cytoplasm] -> Adenosine Triphosphate [cytoplasm] + Deoxyuridine-5'-Triphosphate [mitochondrion]
   Genes: Slc25a19

230. ADP/ATP transporter, mitochondrial, EC 2.7.4.6
   Adenosine Diphosphate [cytoplasm] + Adenosine Triphosphate [mitochondrion] -> Adenosine Triphosphate [cytoplasm] + Adenosine Diphosphate [mitochondrion]
   Genes: Slc25a4 or Slc25a5 or Slc25a31

231. HMR 8510
   (R)-S-Lactoylglutathionate [cytoplasm] <-> (R)-S-Lactoylglutathionate [mitochondrion]

232. Transport of Methylmalonate, Mitochondrial
   Methylmalonate [mitochondrion] <-> Methylmalonate [cytoplasm]

233. Biosynthesis of Steroids Enzyme Catalyzed
   2 Water + 4Alpha-Methylzymosterol -> 6 Proton + Zymosterol + Carbon Dioxide  (endoplasmic Reticulum)

234. Propanoate transport, mitochondria
   Propionate [cytoplasm] -> Propionate [mitochondrion]

235. Acetate mitochondrial transport via proton symport
   Proton [cytoplasm] + Acetate [cytoplasm] <-> Proton [mitochondrion] + Acetate [mitochondrion]

236. Transport of Prostaglandin E2, Mitochondrial
   Prostaglandin E2 [mitochondrion] <-> Prostaglandin E2 [cytoplasm]

237. Octanoyl-CoA transport, diffusion
   Octanoyl Coenzyme A (N-C8:0 Coenzyme A) [cytoplasm] -> Octanoyl Coenzyme A (N-C8:0 Coenzyme A) [mitochondrion]

238. Formimidoyltransferase cyclodeaminase reversible, EC 4.3.1.4
   2 Proton + 5-Formiminotetrahydrofolate <-> 5,10-Methenyltetrahydrofolate + Ammonium  (cytoplasm)
   Genes: Ftcd

239. Cholate Coenzyme A Ligase
   Cholate [mitochondrion] -> Cholate [cytoplasm]
   Genes: Slc27a5 or Slc27a2

240. Facilitated diffusion
   Dgmp [mitochondrion] -> Dgmp [cytoplasm]

241. Cytidine facilated transport in mitochondria
   Cytidine [cytoplasm] <-> Cytidine [mitochondrion]
   Genes: Slc29a1

242. Cyanide transport via diffusion (mitochondrial)
   Hydrogen Cyanide [cytoplasm] <-> Hydrogen Cyanide [mitochondrion]

243. HMR 0182
   Decanoyl Coenzyme A (N-C10:0 Coenzyme A) [cytoplasm] <-> Decanoyl Coenzyme A (N-C10:0 Coenzyme A) [mitochondrion]

244. Transport of ubiquinol into cytosol
   Ubiquinol-10 [mitochondrion] <-> Ubiquinol-10 [cytoplasm]

245. Phosphatidylcholine flippase
   Water [cytoplasm] + Adenosine Triphosphate [cytoplasm] + Phosphatidylcholine [mitochondrion] -> Proton [cytoplasm] + Adenosine Diphosphate [cytoplasm] + Orthophosphate [cytoplasm] + Phosphatidylcholine [cytoplasm]
   Genes: Atp10a

246. DCMPtm
   Deoxycytidylic Acid [mitochondrion] <-> Deoxycytidylic Acid [cytoplasm]

247. CO2 transport  diffusion   mitochondrial
   Carbon Dioxide [cytoplasm] <-> Carbon Dioxide [mitochondrion]

248. Thiamine monophosphate transport, mitochondrial
   Water [mitochondrion] + Thiamin Monophosphate [cytoplasm] <-> Water [cytoplasm] + Thiamin Monophosphate [mitochondrion]

249. Transport of Prostaglandin A2, Intracellular
   Prostaglandin-A2 [mitochondrion] <-> Prostaglandin-A2 [cytoplasm]

250. Hydrogen peroxide transport via diffusion, mitochondria
   Hydrogen Peroxide [cytoplasm] -> Hydrogen Peroxide [mitochondrion]

251. Transport of dTTP into mitochondria
   Deoxythymidine-5'-Triphosphate [cytoplasm] -> Deoxythymidine-5'-Triphosphate [mitochondrion]

252. Transport of N-Acetylmethionine, Intracellular
   N-Acetylmethionine [cytoplasm] <-> N-Acetylmethionine [mitochondrion]

253. Formaldehyde transport via diffusion (mitochondrial)
   Formaldehyde [mitochondrion] <-> Formaldehyde [cytoplasm]

254. DATP transport via ATP antiport
   Deoxyadenosine Triphosphate [cytoplasm] + Adenosine Triphosphate [mitochondrion] -> Adenosine Triphosphate [cytoplasm] + Deoxyadenosine Triphosphate [mitochondrion]
   Genes: Slc25a19

255. L-glutamine transport via electroneutral transporter
   L-Glutamine [cytoplasm] -> L-Glutamine [mitochondrion]

256. Transport of Phosphatidylglycerol, Endoplasmatic Reticulum
   Phosphatidylglycerol [mitochondrion] <-> Phosphatidylglycerol [cytoplasm]

257. 6-glutamyl-10FTHF transport, mitochondrial
   10-Formyltetrahydrofolate-[Glu](6) [mitochondrion] -> 10-Formyltetrahydrofolate-[Glu](6) [cytoplasm]

258. 5,10-Methylenetetrahydrofolate transport from the cytosol to the mitochondria
   5,10-Methylenetetrahydrofolate [cytoplasm] <-> 5,10-Methylenetetrahydrofolate [mitochondrion]

259. Transport reaction
   L-Threonine [cytoplasm] -> L-Threonine [mitochondrion]

260. Postulated transport reaction
   Thymine [cytoplasm] -> Thymine [mitochondrion]

261. NH3 mitochondrial transport
   Ammonium [cytoplasm] <-> Ammonium [mitochondrion]

262. 6-glutamyl-DHF transport,m mitochondrial
   Hexaglutamyl Folate (Dhf) [mitochondrion] -> Hexaglutamyl Folate (Dhf) [cytoplasm]

263. 7-glutamyl-THF transport,m mitochondrial
   Heptaglutamyl Folate (Thf) [mitochondrion] -> Heptaglutamyl Folate (Thf) [cytoplasm]

264. Intracellular transport
   Cytidine-5'-Diphosphate-Diacylglycerol [cytoplasm] <-> Cytidine-5'-Diphosphate-Diacylglycerol [mitochondrion]

265. Superoxide anion transport via diffusion (mitochondria)
   Superoxide [cytoplasm] <-> Superoxide [mitochondrion]

266. Lipid, flip-flop intracellular transport
   5Beta-Cholestane-3Alpha,7Alpha,12Alpha-Triol [cytoplasm] <-> 5Beta-Cholestane-3Alpha,7Alpha,12Alpha-Triol [mitochondrion]

267. 3-methyl-2-oxobutanoate mitochondrial transport via proton symport
   Proton [cytoplasm] + 3-Methyl-2-Oxobutanoate [cytoplasm] -> Proton [mitochondrion] + 3-Methyl-2-Oxobutanoate [mitochondrion]

268. 7-glutamyl-10FTHF transport, mitochondrial
   10-Formyltetrahydrofolate-[Glu](7) [mitochondrion] -> 10-Formyltetrahydrofolate-[Glu](7) [cytoplasm]

269. DGTP transport via ATP antiport
   Deoxyguanosine-5'-Triphosphate [cytoplasm] + Adenosine Triphosphate [mitochondrion] -> Adenosine Triphosphate [cytoplasm] + Deoxyguanosine-5'-Triphosphate [mitochondrion]
   Genes: Slc25a19

270. L-asparagine transport, mitochondrial
   L-Asparagine [cytoplasm] -> L-Asparagine [mitochondrion]

271. Dihydroxyacetone phosphate transport  mitochondrial
   Dihydroxyacetone Phosphate [mitochondrion] -> Dihydroxyacetone Phosphate [cytoplasm]

272. Lipid, flip-flop intracellular transport
   5Beta-Cholestane-3Alpha,7Alpha-Diol [cytoplasm] <-> 5Beta-Cholestane-3Alpha,7Alpha-Diol [mitochondrion]

273. Methionine transport, mitochondria
   L-Methionine [cytoplasm] -> L-Methionine [mitochondrion]

274. 5-glutamyl-10FTHF transport, mitochondrial
   10-Formyltetrahydrofolate-[Glu](5) [mitochondrion] -> 10-Formyltetrahydrofolate-[Glu](5) [cytoplasm]

275. Glutamate semi-aldehyde transport, mitochondrial
   L-Glutamate 5-Semialdehyde [mitochondrion] <-> L-Glutamate 5-Semialdehyde [cytoplasm]

276. Vacuolar amino acid transporter (gln-L), mitochondrial
   Proton [cytoplasm] + L-Glutamine [cytoplasm] -> Proton [mitochondrion] + L-Glutamine [mitochondrion]

277. Postulated transport reaction
   Palmitoleyl Coenzyme A [cytoplasm] <-> Palmitoleyl Coenzyme A [mitochondrion]

278. Dimethylglycine transport via diffusion (cytosol to mitochondria)
   N,N-Dimethylglycine [cytoplasm] <-> N,N-Dimethylglycine [mitochondrion]

279. Postulated transport reaction
   Octadecenoyl Coenzyme A (N-C18:1 Coenzyme A) [cytoplasm] <-> Octadecenoyl Coenzyme A (N-C18:1 Coenzyme A) [mitochondrion]

280. Glyoxylate transport, mitochondrial
   Glyoxylate [cytoplasm] <-> Glyoxylate [mitochondrion]

281. HMR 4756
   Protoporphyrin [cytoplasm] <-> Protoporphyrin [mitochondrion]
   Genes: Abcb6

282. CoA transporter  mitochondrial   irreversible
   Coenzyme A [cytoplasm] <-> Coenzyme A [mitochondrion]
   Genes: Slc25a16

283. Sarcosine transport (mitochondrial)
   Sarcosine [cytoplasm] -> Sarcosine [mitochondrion]

284. DATP transport via ADP antiport
   Deoxyadenosine Triphosphate [cytoplasm] + Adenosine Diphosphate [mitochondrion] -> Adenosine Diphosphate [cytoplasm] + Deoxyadenosine Triphosphate [mitochondrion]
   Genes: Slc25a19

285. Dihydrofolate reversible mitochondrial transport
   7,8-Dihydrofolate [cytoplasm] <-> 7,8-Dihydrofolate [mitochondrion]

286. Iron (II) transport
   Proton [cytoplasm] + Iron (Fe2+) [cytoplasm] -> Proton [mitochondrion] + Iron (Fe2+) [mitochondrion]

287. H2O transport  mitochondrial
   Water [cytoplasm] <-> Water [mitochondrion]
   Genes: Aqp8

288. L proline transport  mitochondrial
   L-Proline [cytoplasm] -> L-Proline [mitochondrion]

289. Ornithine mitochondrial transport exchange with citruline
   Proton [cytoplasm] + Ornithine [mitochondrion] + L-Citrulline [cytoplasm] <-> Ornithine [cytoplasm] + Proton [mitochondrion] + L-Citrulline [mitochondrion]
   Genes: Slc25a15 or Slc25a2

290. Citrulline transport via diffusion, mitochondria
   L-Citrulline [mitochondrion] <-> L-Citrulline [cytoplasm]
   Genes: Slc25a2 or Slc25a15

291. Mitochondrial Carrier (MC) TCDB:2.A.29.19.1
   Proton [cytoplasm] + L-Citrulline [cytoplasm] + L-Lysine [mitochondrion] -> Proton [mitochondrion] + L-Lysine [cytoplasm] + L-Citrulline [mitochondrion]
   Genes: Slc25a2

292. Mitochondrial Carrier (MC) TCDB:2.A.29.19.1
   Proton [cytoplasm] + L-Lysine [cytoplasm] + L-Citrulline [mitochondrion] -> Proton [mitochondrion] + L-Citrulline [cytoplasm] + L-Lysine [mitochondrion]
   Genes: Slc25a2

293. Mitochondrial Carrier (MC) TCDB:2.A.29.19.1
   Proton [cytoplasm] + L-Citrulline [cytoplasm] + L-Histidine [mitochondrion] -> Proton [mitochondrion] + L-Histidine [cytoplasm] + L-Citrulline [mitochondrion]
   Genes: Slc25a2

294. Mitochondrial Carrier (MC) TCDB:2.A.29.19.1
   Proton [cytoplasm] + L-Arginine [cytoplasm] + L-Citrulline [mitochondrion] -> Proton [mitochondrion] + L-Citrulline [cytoplasm] + L-Arginine [mitochondrion]
   Genes: Slc25a2

295. Arginine mitochondrial transport via ornithine carrier
   L-Arginine [cytoplasm] + Proton [mitochondrion] <-> Proton [cytoplasm] + L-Arginine [mitochondrion]
   Genes: Slc25a2 or Slc25a15

296. Mitochondrial Carrier (MC) TCDB:2.A.29.19.1
   Proton [cytoplasm] + L-Lysine [cytoplasm] + L-Arginine [mitochondrion] -> L-Arginine [cytoplasm] + Proton [mitochondrion] + L-Lysine [mitochondrion]
   Genes: Slc25a2

297. Mitochondrial Carrier (MC) TCDB:2.A.29.19.1
   Proton [cytoplasm] + L-Arginine [cytoplasm] + L-Histidine [mitochondrion] -> Proton [mitochondrion] + L-Histidine [cytoplasm] + L-Arginine [mitochondrion]
   Genes: Slc25a2

298. Mitochondrial Carrier (MC) TCDB:2.A.29.19.1
   Proton [cytoplasm] + L-Histidine [cytoplasm] + L-Arginine [mitochondrion] -> L-Arginine [cytoplasm] + Proton [mitochondrion] + L-Histidine [mitochondrion]
   Genes: Slc25a2

299. Mitochondrial Carrier (MC) TCDB:2.A.29.19.1
   Proton [cytoplasm] + L-Arginine [cytoplasm] + L-Lysine [mitochondrion] -> Proton [mitochondrion] + L-Lysine [cytoplasm] + L-Arginine [mitochondrion]
   Genes: Slc25a2

300. Mitochondrial Carrier (MC) TCDB:2.A.29.19.1
   Proton [cytoplasm] + L-Citrulline [cytoplasm] + L-Arginine [mitochondrion] -> L-Arginine [cytoplasm] + Proton [mitochondrion] + L-Citrulline [mitochondrion]
   Genes: Slc25a2

301. Mitochondrial Carrier (MC) TCDB:2.A.29.19.1
   Proton [cytoplasm] + L-Arginine [cytoplasm] + Ornithine [mitochondrion] -> Ornithine [cytoplasm] + Proton [mitochondrion] + L-Arginine [mitochondrion]
   Genes: Slc25a2

302. Mitochondrial Carrier (MC) TCDB:2.A.29.19.1
   Proton [cytoplasm] + Ornithine [cytoplasm] + L-Arginine [mitochondrion] -> L-Arginine [cytoplasm] + Proton [mitochondrion] + Ornithine [mitochondrion]
   Genes: Slc25a2

303. Ornithine mitochondrial transport via proton antiport
   Proton [cytoplasm] + Ornithine [mitochondrion] <-> Ornithine [cytoplasm] + Proton [mitochondrion]
   Genes: Slc25a2 or Slc25a15

304. Mitochondrial Carrier (MC) TCDB:2.A.29.19.1
   Proton [cytoplasm] + Ornithine [cytoplasm] + L-Lysine [mitochondrion] -> Proton [mitochondrion] + L-Lysine [cytoplasm] + Ornithine [mitochondrion]
   Genes: Slc25a2

305. Lysine mitochondrial transport via ornithine carrier
   Proton [mitochondrion] + L-Lysine [cytoplasm] <-> Proton [cytoplasm] + L-Lysine [mitochondrion]
   Genes: Slc25a2 or Slc25a15

306. Mitochondrial Carrier (MC) TCDB:2.A.29.19.1
   Proton [cytoplasm] + L-Histidine [cytoplasm] + L-Lysine [mitochondrion] -> Proton [mitochondrion] + L-Lysine [cytoplasm] + L-Histidine [mitochondrion]
   Genes: Slc25a2

307. Mitochondrial Carrier (MC) TCDB:2.A.29.19.1
   Proton [cytoplasm] + L-Lysine [cytoplasm] + L-Histidine [mitochondrion] -> Proton [mitochondrion] + L-Histidine [cytoplasm] + L-Lysine [mitochondrion]
   Genes: Slc25a2

308. Histidine mitochondrial transport via proton symport
   Proton [cytoplasm] + L-Histidine [cytoplasm] -> Proton [mitochondrion] + L-Histidine [mitochondrion]
   Genes: Slc25a2

309. Mitochondrial Carrier (MC) TCDB:2.A.29.19.1
   Proton [cytoplasm] + L-Histidine [mitochondrion] -> Proton [mitochondrion] + L-Histidine [cytoplasm]
   Genes: Slc25a2

310. Mitochondrial Carrier (MC) TCDB:2.A.29.19.1
   Proton [cytoplasm] + L-Histidine [cytoplasm] + L-Citrulline [mitochondrion] -> Proton [mitochondrion] + L-Citrulline [cytoplasm] + L-Histidine [mitochondrion]
   Genes: Slc25a2

311. Mitochondrial Carrier (MC) TCDB:2.A.29.19.1
   Proton [cytoplasm] + Ornithine [cytoplasm] + L-Histidine [mitochondrion] -> Proton [mitochondrion] + L-Histidine [cytoplasm] + Ornithine [mitochondrion]
   Genes: Slc25a2

312. Mitochondrial Carrier (MC) TCDB:2.A.29.19.1
   Proton [cytoplasm] + L-Histidine [cytoplasm] + Ornithine [mitochondrion] -> Ornithine [cytoplasm] + Proton [mitochondrion] + L-Histidine [mitochondrion]
   Genes: Slc25a2

313. Mitochondrial Carrier (Mc) Tcdb:2.A.29.19.1
   Proton [cytoplasm] + Ornithine [cytoplasm] + L-Citrulline [mitochondrion] -> Proton [mitochondrion] + Ornithine [mitochondrion] + L-Citrulline [cytoplasm]
   Genes: Slc25a2

314. Mitochondrial Carrier (MC) TCDB:2.A.29.19.1
   Proton [cytoplasm] + L-Lysine [cytoplasm] + Ornithine [mitochondrion] -> Ornithine [cytoplasm] + Proton [mitochondrion] + L-Lysine [mitochondrion]
   Genes: Slc25a2

315. TCDB:2.A.1.13.5 TCDB:2.A.1.13.1
   Proton [cytoplasm] + 2-Oxobutanoate [mitochondrion] -> Proton [mitochondrion] + 2-Oxobutanoate [cytoplasm]
   Genes: Slc16a7 or Slc16a1

316. TCDB:2.A.1.13.5 TCDB:2.A.1.13.1
   Proton [cytoplasm] + 2-Oxobutanoate [cytoplasm] -> Proton [mitochondrion] + 2-Oxobutanoate [mitochondrion]
   Genes: Slc16a7 or Slc16a1

317. Amino acid transporter (glu-L), mitochondrial
   Proton [cytoplasm] + L-Glutamate [cytoplasm] <-> Proton [mitochondrion] + L-Glutamate [mitochondrion]
   Genes: Slc25a18 or Slc25a12 or Slc25a22 or Slc25a13

318. Facilitated diffusion
   L-Glutamate [mitochondrion] + L-Proline [cytoplasm] -> L-Glutamate [cytoplasm] + L-Proline [mitochondrion]

319. Aspartate-glutamate mitochondrial shuttle
   Proton [cytoplasm] + L-Glutamate [cytoplasm] + L-Aspartate [mitochondrion] -> Proton [mitochondrion] + L-Glutamate [mitochondrion] + L-Aspartate [cytoplasm]
   Genes: Slc25a12 or Slc25a13

320. Cysteinesulfinate-aspartate mitochondrial shuttle
   L-Aspartate [cytoplasm] + 3-Sulfino-L-Alanine [mitochondrion] <-> 3-Sulfino-L-Alanine [cytoplasm] + L-Aspartate [mitochondrion]
   Genes: Slc25a13 or Slc25a12

321. HMR 3864
   Proton [cytoplasm] + L-Glutamate [cytoplasm] + 3-Sulfino-L-Alanine [mitochondrion] -> Proton [mitochondrion] + L-Glutamate [mitochondrion] + 3-Sulfino-L-Alanine [cytoplasm]
   Genes: Slc25a13 or Slc25a12

322. DUTP transport via dUDP antiport
   Deoxyuridine-5'-Triphosphate [cytoplasm] + Deoxyuridine-5'-Diphosphate [mitochondrion] -> Deoxyuridine-5'-Diphosphate [cytoplasm] + Deoxyuridine-5'-Triphosphate [mitochondrion]
   Genes: Slc25a19

323. DUDP transport via dADP antiport
   Deoxyuridine-5'-Diphosphate [cytoplasm] + Deoxyadenosine Diphosphate [mitochondrion] -> Deoxyadenosine Diphosphate [cytoplasm] + Deoxyuridine-5'-Diphosphate [mitochondrion]
   Genes: Slc25a19

324. DADP transport via dGDP antiport
   Deoxyadenosine Diphosphate [cytoplasm] + Deoxyguanosine-5'-Diphosphate [mitochondrion] -> Deoxyguanosine-5'-Diphosphate [cytoplasm] + Deoxyadenosine Diphosphate [mitochondrion]
   Genes: Slc25a19

325. DTDP transport via dADP antiport
   Deoxythymidine-5'-Diphosphate [cytoplasm] + Deoxyadenosine Diphosphate [mitochondrion] -> Deoxyadenosine Diphosphate [cytoplasm] + Deoxythymidine-5'-Diphosphate [mitochondrion]
   Genes: Slc25a19

326. DADP transport via ADP antiport
   Deoxyadenosine Diphosphate [cytoplasm] + Adenosine Diphosphate [mitochondrion] -> Adenosine Diphosphate [cytoplasm] + Deoxyadenosine Diphosphate [mitochondrion]
   Genes: Slc25a19

327. DGTP transport via dADP antiport
   Deoxyguanosine-5'-Triphosphate [cytoplasm] + Deoxyadenosine Diphosphate [mitochondrion] -> Deoxyadenosine Diphosphate [cytoplasm] + Deoxyguanosine-5'-Triphosphate [mitochondrion]
   Genes: Slc25a19

328. DADP transport via dCDP antiport
   Deoxyadenosine Diphosphate [cytoplasm] + Deoxycytidine-5'-Diphosphate [mitochondrion] -> Deoxycytidine-5'-Diphosphate [cytoplasm] + Deoxyadenosine Diphosphate [mitochondrion]
   Genes: Slc25a19

329. Deoxynucleotide carrier (datp), mitochondrial
   Deoxyadenosine Triphosphate [cytoplasm] + Deoxyadenosine Diphosphate [mitochondrion] -> Deoxyadenosine Diphosphate [cytoplasm] + Deoxyadenosine Triphosphate [mitochondrion]
   Genes: Slc25a19

330. DADP transport via ATP antiport
   Deoxyadenosine Diphosphate [cytoplasm] + Adenosine Triphosphate [mitochondrion] -> Adenosine Triphosphate [cytoplasm] + Deoxyadenosine Diphosphate [mitochondrion]
   Genes: Slc25a19

331. DTTP transport via dADP antiport
   Deoxythymidine-5'-Triphosphate [cytoplasm] + Deoxyadenosine Diphosphate [mitochondrion] -> Deoxyadenosine Diphosphate [cytoplasm] + Deoxythymidine-5'-Triphosphate [mitochondrion]
   Genes: Slc25a19

332. DUTP transport via dADP antiport
   Deoxyuridine-5'-Triphosphate [cytoplasm] + Deoxyadenosine Diphosphate [mitochondrion] -> Deoxyadenosine Diphosphate [cytoplasm] + Deoxyuridine-5'-Triphosphate [mitochondrion]
   Genes: Slc25a19

333. DCDP transport via dGDP antiport
   Deoxycytidine-5'-Diphosphate [cytoplasm] + Deoxyguanosine-5'-Diphosphate [mitochondrion] -> Deoxyguanosine-5'-Diphosphate [cytoplasm] + Deoxycytidine-5'-Diphosphate [mitochondrion]
   Genes: Slc25a19

334. DGTP transport via dCDP antiport
   Deoxyguanosine-5'-Triphosphate [cytoplasm] + Deoxycytidine-5'-Diphosphate [mitochondrion] -> Deoxycytidine-5'-Diphosphate [cytoplasm] + Deoxyguanosine-5'-Triphosphate [mitochondrion]
   Genes: Slc25a19

335. DCDP transport via ADP antiport
   Adenosine Diphosphate [mitochondrion] + Deoxycytidine-5'-Diphosphate [cytoplasm] -> Adenosine Diphosphate [cytoplasm] + Deoxycytidine-5'-Diphosphate [mitochondrion]
   Genes: Slc25a19

336. DTDP transport via dCDP antiport
   Deoxythymidine-5'-Diphosphate [cytoplasm] + Deoxycytidine-5'-Diphosphate [mitochondrion] -> Deoxycytidine-5'-Diphosphate [cytoplasm] + Deoxythymidine-5'-Diphosphate [mitochondrion]
   Genes: Slc25a19

337. DCDP transport via ATP antiport
   Adenosine Triphosphate [mitochondrion] + Deoxycytidine-5'-Diphosphate [cytoplasm] -> Adenosine Triphosphate [cytoplasm] + Deoxycytidine-5'-Diphosphate [mitochondrion]
   Genes: Slc25a19

338. DATP transport via dCDP antiport
   Deoxyadenosine Triphosphate [cytoplasm] + Deoxycytidine-5'-Diphosphate [mitochondrion] -> Deoxycytidine-5'-Diphosphate [cytoplasm] + Deoxyadenosine Triphosphate [mitochondrion]
   Genes: Slc25a19

339. DTTP transport via dCDP antiport
   Deoxythymidine-5'-Triphosphate [cytoplasm] + Deoxycytidine-5'-Diphosphate [mitochondrion] -> Deoxycytidine-5'-Diphosphate [cytoplasm] + Deoxythymidine-5'-Triphosphate [mitochondrion]
   Genes: Slc25a19

340. DUTP transport via dCDP antiport
   Deoxyuridine-5'-Triphosphate [cytoplasm] + Deoxycytidine-5'-Diphosphate [mitochondrion] -> Deoxycytidine-5'-Diphosphate [cytoplasm] + Deoxyuridine-5'-Triphosphate [mitochondrion]
   Genes: Slc25a19

341. DUDP transport via dCDP antiport
   Deoxyuridine-5'-Diphosphate [cytoplasm] + Deoxycytidine-5'-Diphosphate [mitochondrion] -> Deoxycytidine-5'-Diphosphate [cytoplasm] + Deoxyuridine-5'-Diphosphate [mitochondrion]
   Genes: Slc25a19

342. DATP transport via dUDP antiport
   Deoxyadenosine Triphosphate [cytoplasm] + Deoxyuridine-5'-Diphosphate [mitochondrion] -> Deoxyuridine-5'-Diphosphate [cytoplasm] + Deoxyadenosine Triphosphate [mitochondrion]
   Genes: Slc25a19

343. DUDP transport via ATP antiport
   Adenosine Triphosphate [mitochondrion] + Deoxyuridine-5'-Diphosphate [cytoplasm] -> Adenosine Triphosphate [cytoplasm] + Deoxyuridine-5'-Diphosphate [mitochondrion]
   Genes: Slc25a19

344. DGTP transport via dUDP antiport
   Deoxyguanosine-5'-Triphosphate [cytoplasm] + Deoxyuridine-5'-Diphosphate [mitochondrion] -> Deoxyuridine-5'-Diphosphate [cytoplasm] + Deoxyguanosine-5'-Triphosphate [mitochondrion]
   Genes: Slc25a19

345. DUDP transport via dGDP antiport
   Deoxyuridine-5'-Diphosphate [cytoplasm] + Deoxyguanosine-5'-Diphosphate [mitochondrion] -> Deoxyguanosine-5'-Diphosphate [cytoplasm] + Deoxyuridine-5'-Diphosphate [mitochondrion]
   Genes: Slc25a19

346. Mitochondrial Carrier (MC) TCDB:2.A.29.16.1
   Deoxyguanosine-5'-Diphosphate [cytoplasm] + Adenosine Diphosphate [mitochondrion] -> Adenosine Diphosphate [cytoplasm] + Deoxyguanosine-5'-Diphosphate [mitochondrion]
   Genes: Slc25a19

347. DTDP transport via dGTP antiport
   Deoxythymidine-5'-Diphosphate [cytoplasm] + Deoxyguanosine-5'-Diphosphate [mitochondrion] -> Deoxyguanosine-5'-Diphosphate [cytoplasm] + Deoxythymidine-5'-Diphosphate [mitochondrion]
   Genes: Slc25a19

348. DGDP transport via ATP antiport
   Deoxyguanosine-5'-Diphosphate [cytoplasm] + Adenosine Triphosphate [mitochondrion] -> Adenosine Triphosphate [cytoplasm] + Deoxyguanosine-5'-Diphosphate [mitochondrion]
   Genes: Slc25a19

349. DATP transport via dGDP antiport
   Deoxyadenosine Triphosphate [cytoplasm] + Deoxyguanosine-5'-Diphosphate [mitochondrion] -> Deoxyguanosine-5'-Diphosphate [cytoplasm] + Deoxyadenosine Triphosphate [mitochondrion]
   Genes: Slc25a19

350. DGTP transport via dGDP antiport
   Deoxyguanosine-5'-Triphosphate [cytoplasm] + Deoxyguanosine-5'-Diphosphate [mitochondrion] -> Deoxyguanosine-5'-Diphosphate [cytoplasm] + Deoxyguanosine-5'-Triphosphate [mitochondrion]
   Genes: Slc25a19

351. DTTP transport via dGDP antiport
   Deoxythymidine-5'-Triphosphate [cytoplasm] + Deoxyguanosine-5'-Diphosphate [mitochondrion] -> Deoxyguanosine-5'-Diphosphate [cytoplasm] + Deoxythymidine-5'-Triphosphate [mitochondrion]
   Genes: Slc25a19

352. DUTP transport via dGDP antiport
   Deoxyuridine-5'-Triphosphate [cytoplasm] + Deoxyguanosine-5'-Diphosphate [mitochondrion] -> Deoxyguanosine-5'-Diphosphate [cytoplasm] + Deoxyuridine-5'-Triphosphate [mitochondrion]
   Genes: Slc25a19

353. DATP transport via dTDP antiport
   Deoxyadenosine Triphosphate [cytoplasm] + Deoxythymidine-5'-Diphosphate [mitochondrion] -> Deoxythymidine-5'-Diphosphate [cytoplasm] + Deoxyadenosine Triphosphate [mitochondrion]
   Genes: Slc25a19

354. DTDP transport via ATP antiport
   Adenosine Triphosphate [mitochondrion] + Deoxythymidine-5'-Diphosphate [cytoplasm] -> Adenosine Triphosphate [cytoplasm] + Deoxythymidine-5'-Diphosphate [mitochondrion]
   Genes: Slc25a19

355. Deoxynucleotide carrier (dttp), mitochondrial
   Deoxythymidine-5'-Triphosphate [cytoplasm] + Deoxythymidine-5'-Diphosphate [mitochondrion] -> Deoxythymidine-5'-Diphosphate [cytoplasm] + Deoxythymidine-5'-Triphosphate [mitochondrion]
   Genes: Slc25a19

356. DTDP transport via ADP antiport
   Adenosine Diphosphate [mitochondrion] + Deoxythymidine-5'-Diphosphate [cytoplasm] -> Adenosine Diphosphate [cytoplasm] + Deoxythymidine-5'-Diphosphate [mitochondrion]
   Genes: Slc25a19

357. DUTP transport via dTDP antiport
   Deoxyuridine-5'-Triphosphate [cytoplasm] + Deoxythymidine-5'-Diphosphate [mitochondrion] -> Deoxyuridine-5'-Triphosphate [mitochondrion] + Deoxythymidine-5'-Diphosphate [cytoplasm]
   Genes: Slc25a19

358. DGTP transport via dTDP antiport
   Deoxyguanosine-5'-Triphosphate [cytoplasm] + Deoxythymidine-5'-Diphosphate [mitochondrion] -> Deoxythymidine-5'-Diphosphate [cytoplasm] + Deoxyguanosine-5'-Triphosphate [mitochondrion]
   Genes: Slc25a19

359. DUDP transport via dTDP antiport
   Deoxyuridine-5'-Diphosphate [cytoplasm] + Deoxythymidine-5'-Diphosphate [mitochondrion] -> Deoxyuridine-5'-Diphosphate [mitochondrion] + Deoxythymidine-5'-Diphosphate [cytoplasm]
   Genes: Slc25a19

360. DTTP transport via dUDP antiport
   Deoxyuridine-5'-Diphosphate [mitochondrion] + Deoxythymidine-5'-Triphosphate [cytoplasm] -> Deoxyuridine-5'-Diphosphate [cytoplasm] + Deoxythymidine-5'-Triphosphate [mitochondrion]
   Genes: Slc25a19

361. DUDP transport via ADP antiport
   Adenosine Diphosphate [mitochondrion] + Deoxyuridine-5'-Diphosphate [cytoplasm] -> Adenosine Diphosphate [cytoplasm] + Deoxyuridine-5'-Diphosphate [mitochondrion]
   Genes: Slc25a19

362. Phenylalanine mitochondrial transport via proton symport
   Proton [cytoplasm] + L-Phenylalanine [cytoplasm] -> Proton [mitochondrion] + L-Phenylalanine [mitochondrion]

363. Transport reaction
   Proton [cytoplasm] + L-Phenylalanine [mitochondrion] -> Proton [mitochondrion] + L-Phenylalanine [cytoplasm]

Subsystem: Transport, mitochondrial